Ubiquinone and other terpenoid-quinone biosynthesis in Staphylococcus capitis
Subsystem of 29388.0 (lanl/friendlyNets), a genome-scale metabolic model of Staphylococcus capitis. It holds 12 reactions and 9 genes.
The model file names no subsystems; reactions are grouped by the subsystem or pathway that their identifiers have in BiGG, VMH, KEGG or MetaCyc, so a group may be only a fragment of its pathway.

1. L-Tyrosine:2-oxoglutarate aminotransferase, EC 2.6.1.1, 2.6.1.5, 2.6.1.57
   2-Oxoglutarate + L-Tyrosine <-> L-Glutamate + p-hydroxyphenylpyruvate  (cytosol)
   Genes: WP_002453646.1 or WP_002452720.1

2. Chorismate hydroxymutase, EC 5.4.4.2, 5.4.99.6
   Chorismate <-> Isochorismate  (cytosol)
   Genes: WP_039973772.1 or WP_039973772.1

3. 2-succinyl-5-enolpyruvyl-6-hydroxy-3-cyclohexene-1-carboxylate synthase, EC 2.2.1.9
   2-Oxoglutarate + H+ + Isochorismate -> CO2 + 2-Succinyl-5-enolpyruvyl-6-hydroxy-3-cyclohexene-1-carboxylate  (cytosol)
   Genes: WP_002452908.1

4. 2-succinyl-6-hydroxy-2,4-cyclohexadiene-1-carboxylate synthase, EC 4.2.99.20
   2-Succinyl-5-enolpyruvyl-6-hydroxy-3-cyclohexene-1-carboxylate -> SHCHC + Pyruvate  (cytosol)
   Genes: WP_002452909.1

5. (1R,6R)-6-hydroxy-2-succinylcyclohexa-2,4-diene-1-carboxylate hydrolyase (2-succinylbenzoate-forming), EC 4.2.1.113
   SHCHC -> H2O + Succinylbenzoate  (cytosol)
   Genes: WP_186334426.1

6. O-Succinylbenzoate:CoA ligase (AMP-forming), EC 6.2.1.26
   Succinylbenzoate + ATP + CoA -> PPi + AMP + H+ + Succinylbenzoyl-CoA  (cytosol)
   Genes: WP_002453506.1

7. 4-(2-carboxyphenyl)-4-oxobutanoyl-CoA dehydratase (cyclizing), EC 4.1.3.36
   H+ + Succinylbenzoyl-CoA -> 1,4-Dihydroxy-2-naphthoyl-CoA + H2O  (cytosol)
   Genes: WP_002452910.1

8. chorismate pyruvate-lyase (4-hydroxybenzoate-forming), EC 4.1.3.40
   Chorismate -> 4-Hydroxybenzoate + Pyruvate  (cytosol)

9. all-trans-octaprenyl-diphosphate:4-hydroxybenzoate 3-octaprenyltransferase, EC 2.5.1.-, 2.5.1.39
   4-Hydroxybenzoate + Farnesylfarnesylgeraniol -> 3-Octaprenyl-4-hydroxybenzoate + PPi + H+  (cytosol)

10. rxn03396, EC 1.14.13.-
   2-Octaprenyl-6-methoxyphenol + NADPH + O2 -> H2O + NADP + H+ + 2-Octaprenyl-6-methoxy-1,4-benzoquinone  (cytosol)

11. rxn03397_c0, EC 2.1.1.201
   2-Octaprenyl-6-methoxy-1,4-benzoquinone + S-Adenosyl-L-methionine -> 2-Octaprenyl-3-methyl-6-methoxy-1,4-benzoquinone + S-Adenosyl-homocysteine + H+  (cytosol)
   Genes: WP_002453284.1

12. 2-Octaprenyl-3-methyl-6-methoxy-1,4-benzoquinone ,NADPH2:oxygen oxidoreductase, EC 1.14.13.-
   NADPH + O2 + H+ + 2-Octaprenyl-3-methyl-6-methoxy-1,4-benzoquinone -> 2-Octaprenyl-3-methyl-5-hydroxy-6-methoxy-1,4-benzoquinone + H2O + NADP  (cytosol)